One subsystem of 0_base (AuReMe/MeneVal), a genome-scale metabolic model of an organism or community that the file does not name: 9 reactions and 6 genes.
The model file names no subsystems; reactions are grouped by the subsystem or pathway that their identifiers have in BiGG, VMH, KEGG or MetaCyc, so a group may be only a fragment of its pathway.

1. Acyl-[acyl-carrier-protein]--UDP-N- acetylglucosamine O-acyltransferase
   a (3R)-3-hydroxy-13-methyltetradecanoyl-[acp] + UDP-N-acetyl-α-D-glucosamine -> a soluble [acyl-carrier protein] + UDP-3-O-[(3R)-3-hydroxy-13-methyltetradecanoyl]-N-acetyl-α-D-glucosamine  (cytosol)
   Genes: (c0218) or (c0216)

2. RXN-22242
   H2O + UDP-3-O-[(3R)-3-hydroxy-13-methyltetradecanoyl]-N-acetyl-α-D-glucosamine -> acetate + UDP-3-O-[(3R)-3-hydroxy-13-methyltetradecanoyl]-α-D-glucosamine  (cytosol)
   Genes: c0114

3. UDP-3-O-[3-hydroxymyristoyl] glucosamine N-acyltransferase
   UDP-3-O-[(3R)-3-hydroxy-13-methyltetradecanoyl]-α-D-glucosamine + a (3R)-3-hydroxy-15-methylhexanoyl-[acp] -> a soluble [acyl-carrier protein] + UDP-2-N-[(3R)-3-hydroxy-15-methylhexadecanoyl]-3-O-[(3R)-3-hydroxy-13-methyltetradecanoyl]-α-D-glucosamine + H+  (cytosol)
   Genes: c0216

4. Lipid-A-disaccharide synthase
   lipid X (P. gingivalis) + UDP-2-N-[(3R)-3-hydroxy-15-methylhexadecanoyl]-3-O-[(3R)-3-hydroxy-13-methyltetradecanoyl]-α-D-glucosamine -> UDP + lipid A disaccharide (P. gingivalis) + H+  (cytosol)
   Genes: c0219

5. RXN-22238
   ATP + lipid A disaccharide (P. gingivalis) -> H+ + ADP + lipid IVA (P. gingivalis)  (cytosol)
   Genes: predicted_EcHS_A1022_vs_AE014075.1;predicted_LF82_1229_vs_AE014075.1;predicted_ECIAI1_0956_vs_AE014075.1;predicted_UTI89_C0986_vs_AE014075.1;predicted_EC042_1005_vs_AE014075.1

6. Acyl-[acyl-carrier-protein]--UDP-N- acetylglucosamine O-acyltransferase
   a (3R)-3-hydroxyhexadecanoyl-[acyl-carrier protein] + UDP-N-acetyl-α-D-glucosamine -> a soluble [acyl-carrier protein] + UDP-3-O-[(3R)-3-hydroxyhexanoyl]-N-acetyl-α-D-glucosamine  (cytosol)
   Genes: (c0218) or (c0216)

7. RXN-22247
   H2O + UDP-3-O-[(3R)-3-hydroxyhexanoyl]-N-acetyl-α-D-glucosamine -> acetate + UDP-3-O-[(3R)-3-hydroxy-hexadecanoyl]-α-D-glucosamine  (cytosol)
   Genes: c0114

8. UDP-3-O-[3-hydroxymyristoyl] glucosamine N-acyltransferase
   a (3R)-3-hydroxy-15-methylhexanoyl-[acp] + UDP-3-O-[(3R)-3-hydroxy-hexadecanoyl]-α-D-glucosamine -> a soluble [acyl-carrier protein] + UDP-2-N-[(3R)-3-hydroxy-16-methylhexadecanoyl]-3-O-[(3R)-3-hydroxyhexadecanoyl]-α-D-glucosamine + H+  (cytosol)
   Genes: c0216

9. UDP-2,3-diacylglucosamine hydrolase
   UDP-2-N-[(3R)-3-hydroxy-16-methylhexadecanoyl]-3-O-[(3R)-3-hydroxyhexadecanoyl]-α-D-glucosamine + H2O -> UMP + lipid X (P. gingivalis) + 2 H+  (cytosol)
   Genes: c0639

Subsystem: lipid IVA biosynthesis (P. gingivalis)